Viral life cycle - HIV-1 - Streptococcus pneumoniae 670-6B (serotype 6B)
KEGG pathway snb03250
Organism: Streptococcus pneumoniae 670-6B (serotype 6B) (Prokaryotes > Bacteria > Bacilli > Streptococcus)
Genes are placed on KEGG's reference pathway by orthology. The organism may not use every step.
Class: Genetic Information Processing > Information processing in viruses

## Genes
- SP670_1555: peptidyl-prolyl cis-trans isomerase, cyclophilin-type [K03767; EC 5.2.1.8]
